One subsystem of Gut microbiome atlas model msp_0968c, a genome-scale metabolic model of Veillonella magna (metagenomic species pangenome msp_0968c): 75 reactions.
The model file names no subsystems; reactions are grouped by the subsystem or pathway that their identifiers have in BiGG, VMH, KEGG or MetaCyc, so a group may be only a fragment of its pathway.

reaction | equation | compartment | EC | gene rule | PMID
ATP phosphohydrolase (protein-secreting) | H2O + ATP -> ADP + Phosphate + H+ | cytosol | 3.6.1.3, 3.6.1.5, 3.6.1.8, 3.6.1.15, 3.6.3.1, 3.6.3.2, 3.6.3.3, 3.6.3.4, 3.6.3.5, 3.6.3.6, 3.6.3.7, 3.6.3.8, 3.6.3.9, 3.6.3.10, 3.6.3.11, 3.6.3.12, 3.6.3.14, 3.6.3.15, 3.6.3.16, 3.6.3.17, 3.6.3.18, 3.6.3.19, 3.6.3.20, 3.6.3.21, 3.6.3.22, 3.6.3.23, 3.6.3.24, 3.6.3.25, 3.6.3.26, 3.6.3.27, 3.6.3.28, 3.6.3.29, 3.6.3.30, 3.6.3.31, 3.6.3.32, 3.6.3.33, 3.6.3.34, 3.6.3.35, 3.6.3.36, 3.6.3.37, 3.6.3.38, 3.6.3.39, 3.6.3.40, 3.6.3.41, 3.6.3.42, 3.6.3.43, 3.6.3.44, 3.6.3.46, 3.6.3.47, 3.6.3.48, 3.6.3.49, 3.6.3.50, 3.6.3.51, 3.6.3.52, 3.6.3.53, 3.6.4.1, 3.6.4.2, 3.6.4.3, 3.6.4.4, 3.6.4.5, 3.6.4.6, 3.6.4.7, 3.6.4.8, 3.6.4.9, 3.6.4.10, 3.6.4.11, 3.6.1.- | - | -
ATP pyrophosphate-lyase (cyclizing) | ATP -> PPi + cAMP | cytosol | 4.6.1.1 | - | -
ATP:AMP phosphotransferase | ATP + AMP <-> 2 ADP | cytosol | 2.7.4.3 | - | -
ATP:carbamate phosphotransferase | ATP + CO2 + NH3 <-> ADP + H+ + Carbamoylphosphate | cytosol | 2.7.2.2 | - | -
AMP phosphoribohydrolase | H2O + AMP <-> ribose-5-phosphate + Adenine | cytosol | 3.2.2.4 | - | -
AMP:pyrophosphate phosphoribosyltransferase | PRPP + Adenine -> PPi + AMP | cytosol | 2.4.2.7, 2.4.2.8 | - | -
Adenine aminohydrolase | H2O + H+ + Adenine -> NH3 + HYXN | cytosol | 3.5.4.2 | - | -
IMP:pyrophosphate phosphoribosyltransferase | PRPP + HYXN -> PPi + IMP | cytosol | 2.4.2.8 | - | -
Inosine 5'-monophosphate phosphohydrolase | H2O + IMP -> Phosphate + H+ + Inosine | cytosol | 3.1.3.5, 3.1.3.5 | - | -
Inosine ribohydrolase | H2O + Inosine <-> D-Ribose + HYXN | cytosol | 3.2.2.1, 3.2.2.2, 3.2.2.8 | - | -
Adenosine ribohydrolase | H2O + Adenosine <-> D-Ribose + Adenine | cytosol | 3.2.2.1, 3.2.2.7, 3.2.2.8 | - | -
Guanosine ribohydrolase | H2O + Guanosine <-> D-Ribose + Guanine | cytosol | 3.2.2.1, 3.2.2.8 | - | -
Xanthosine ribohydrolase | H2O + Xanthosine <-> D-Ribose + XAN | cytosol | 3.2.2.1, 3.2.2.8 | - | -
Xanthine:NAD+ oxidoreductase | H2O + NAD + HYXN <-> NADH + H+ + XAN | cytosol | 1.17.1.4, 1.1.1.204 | - | -
xanthine:NAD+ oxidoreductase | H2O + NAD + XAN -> NADH + H+ + Urate | cytosol | 1.17.1.4, 1.1.1.204 | - | -
Xanthine:oxygen oxidoreductase | H2O + O2 + XAN -> H2O2 + Urate | cytosol | 1.17.3.2 | - | -
XMP:pyrophosphate phosphoribosyltransferase | PRPP + XAN -> PPi + XMP | cytosol | 2.4.2.22, 2.4.2.8 | - | -
IMP:NAD+ oxidoreductase | H2O + NAD + IMP <-> NADH + H+ + XMP | cytosol | 1.1.1.205 | - | -
Xanthosine-5'-phosphate:ammonia ligase (AMP-forming) | ATP + NH3 + XMP <-> PPi + AMP + H+ + GMP | cytosol | 6.3.4.1, 6.3.5.2 | - | -
ATP:(d)GMP phosphotransferase | ATP + GMP <-> ADP + GDP | cytosol | 2.7.4.8 | - | -
Guanosine 5'-monophosphate phosphohydrolase | H2O + GMP -> Phosphate + H+ + Guanosine | cytosol | 3.1.3.5, 3.1.3.5 | - | -
guanosine:orthophosphate ribosyltransferase | Phosphate + H+ + Guanosine <-> Guanine + Ribose 1-phosphate | cytosol | 2.4.2.1, 2.4.2.15 | - | -
GMP:pyrophosphate phosphoribosyltransferase | PRPP + Guanine -> PPi + GMP | cytosol | 2.4.2.7, 2.4.2.8, 2.4.2.22 | - | -
Guanine aminohydrolase | H2O + H+ + Guanine -> NH3 + XAN | cytosol | 3.5.4.3 | - | -
Xanthosine:orthophosphate ribosyltransferase | Phosphate + H+ + Xanthosine <-> XAN + Ribose 1-phosphate | cytosol | 2.4.2.1 | - | -
Adenosine:orthophosphate ribosyltransferase | Phosphate + H+ + Adenosine <-> Adenine + Ribose 1-phosphate | cytosol | 2.4.2.1 | - | -
Deoxyadenosine:orthophosphate ribosyltransferase | Phosphate + H+ + Deoxyadenosine <-> Adenine + deoxyribose-1-phosphate | cytosol | 2.4.2.1, 2.4.2.4 | - | -
Deoxyguanosine:orthophosphate ribosyltransferase | Phosphate + H+ + Deoxyguanosine <-> Guanine + deoxyribose-1-phosphate | cytosol | 2.4.2.1, 2.4.2.4 | - | -
Deoxyinosine:orthophosphate ribosyltransferase | Phosphate + H+ + Deoxyinosine <-> HYXN + deoxyribose-1-phosphate | cytosol | 2.4.2.1, 2.4.2.4 | - | -
Hypoxanthine:oxygen oxidoreductase | H2O + O2 + HYXN -> H2O2 + XAN | cytosol | 1.17.3.2 | - | -
inosine:orthophosphate ribosyltransferase | Phosphate + H+ + Inosine <-> HYXN + Ribose 1-phosphate | cytosol | 2.4.2.1, 2.4.2.15 | - | -
Xanthosine-5'-phosphate:L-glutamine amido-ligase (AMP-forming) | H2O + ATP + L-Glutamine + XMP -> PPi + AMP + L-Glutamate + H+ + GMP | cytosol | 6.3.5.2 | - | -
Xanthosine 5'-phosphate phosphohydrolase | H2O + XMP -> Phosphate + H+ + Xanthosine | cytosol | 3.1.3.5, 3.1.3.5 | - | -
IMP 1,2-hydrolase (decyclizing) | H2O + IMP <-> FAICAR | cytosol | 3.5.4.10 | - | -
IMP:L-aspartate ligase (GDP-forming) | GTP + L-Aspartate + IMP <-> Phosphate + GDP + 2 H+ + Adenylosuccinate | cytosol | 6.3.4.4 | - | -
N6-(1,2-Dicarboxyethyl)AMP AMP-lyase | Adenylosuccinate <-> AMP + Fumarate | cytosol | 4.3.2.2 | - | -
1-(5'-Phosphoribosyl)-5-amino-4-(N-succinocarboxamide)-imidazole | SAICAR <-> Fumarate + AICAR | cytosol | 4.3.2.2 | - | -
10-Formyltetrahydrofolate:5'-phosphoribosyl-5-amino-4- | 10-Formyltetrahydrofolate + AICAR -> Tetrahydrofolate + FAICAR | cytosol | 2.1.2.3 | - | -
Adenosine 5'-monophosphate phosphohydrolase | H2O + AMP -> Phosphate + H+ + Adenosine | cytosol | 3.1.3.5, 3.1.3.5 | - | -
ATP:nucleoside-diphosphate phosphatransferase | ATP + GDP <-> ADP + GTP | cytosol | 2.7.4.6 | - | -
ATP:nucleoside-diphosphate phosphatransferase | ATP + NDP <-> ADP + NTP | cytosol | 2.7.4.6 | - | -
Guanosine 5'-triphosphate pyrophosphohydrolase | H2O + GTP -> PPi + GMP | cytosol | 3.6.1.8, 3.6.1.19 | - | -
ATP:GTP 3'-pyrophosphotransferase | ATP + GTP -> AMP + Guanosine 5'-triphosphate,3'-diphosphate | cytosol | 2.7.6.5 | - | -
Guanosine 3'-diphosphate 5'-triphosphate 5'-phosphohydrolase | H2O + Guanosine 5'-triphosphate,3'-diphosphate -> Phosphate + H+ + Guanosine 3',5'-bis(diphosphate) | cytosol | 3.6.1.11, 3.6.1.40 | - | -
GTP:pyruvate O2-phosphotransferase | GDP + Phosphoenolpyruvate -> Pyruvate + GTP | cytosol | 2.7.1.40 | - | -
GTP pyrophosphate-lyase (cyclizing) | GTP -> PPi + cGMP | cytosol | 4.6.1.1, 4.6.1.2 | - | -
ATP:nucleoside-diphosphate phosphatransferase | ATP + IDP <-> ADP + ITP | cytosol | 2.7.4.6 | - | -
Inosine 5'-triphosphate pyrophosphohydrolase | H2O + ITP -> PPi + IMP | cytosol | 3.6.1.8, 3.6.1.19 | - | -
ADPribose ribophosphohydrolase | H2O + ADPribose -> AMP + ribose-5-phosphate | cytosol | 3.6.1.13 | - | -
5-Phosphoribosylamine:pyrophosphate phosphoribosyltransferase | H2O + L-Glutamine + PRPP -> PPi + L-Glutamate + 5-Phosphoribosylamine | cytosol | 2.4.2.14 | - | -
5-Phospho-D-ribosylamine:glycine ligase (ADP-forming) | ATP + Glycine + 5-Phosphoribosylamine -> ADP + Phosphate + H+ + GAR | cytosol | 6.3.4.13 | - | -
10-Formyltetrahydrofolate:5'-phosphoribosylglycinamide | 10-Formyltetrahydrofolate + GAR -> H+ + Tetrahydrofolate + N-Formyl-GAR | cytosol | 2.1.2.2 | - | -
5'-Phosphoribosylformylglycinamide:L-glutamine amido-ligase | H2O + ATP + L-Glutamine + N-Formyl-GAR -> ADP + Phosphate + L-Glutamate + H+ + 5'-Phosphoribosylformylglycinamidine | cytosol | 6.3.5.3 | - | -
2-(Formamido)-N1-(5-phosphoribosyl)acetamidine cyclo-ligase | ATP + 5'-Phosphoribosylformylglycinamidine <-> ADP + Phosphate + H+ + AIR | cytosol | 6.3.3.1 | - | -
allantoate amidinohydrolase (decarboxylating) | H2O + 2 H+ + Allantoate -> CO2 + NH3 + Ureidoglycine | cytosol | 3.5.3.9 | - | -
XTP pyrophosphohydrolase | H2O + XTP -> PPi + XMP | cytosol | 3.6.1.19 | - | -
ATP:nucleoside-diphosphate phosphatransferase | ATP + dIDP <-> ADP + dITP | cytosol | 2.7.4.6 | - | -
2'-Deoxyinosine-5'-triphosphate pyrophosphohydrolase | H2O + dITP -> PPi + dIMP | cytosol | 3.6.1.19 | - | -
2',3'-Cyclic AMP 3'-nucleotidohydrolase | H2O + 2',3'-Cyclic AMP -> 3'-AMP | cytosol | 3.1.4.16 | - | -
3'-Adenosine monophosphate phosphohydrolase | H2O + 3'-AMP -> Phosphate + H+ + Adenosine | cytosol | 3.1.3.6 | - | -
1-(5-Phosphoribosyl)-5-amino-4-carboxyimidazole:L-aspartate ligase | ATP + L-Aspartate + 5'-Phosphoribosyl-4-carboxy-5-aminoimidazole -> ADP + Phosphate + 2 H+ + SAICAR | cytosol | 6.3.2.6 | - | -
2',3'-Cyclic GMP 3'-nucleotidohydrolase | H2O + 2',3'-Cyclic GMP -> Gp | cytosol | 3.1.4.16 | - | -
Guanosine 3'-phosphate phosphohydrolase | H2O + Gp -> Phosphate + H+ + Guanosine | cytosol | 3.1.3.6 | - | -
5-carboxyamino-1-(5-phospho-D-ribosyl)imidazole carboxymutase | 5'-Phosphoribosyl-4-carboxy-5-aminoimidazole -> H+ + 5-phosphoribosyl-5-carboxyaminoimidazole | cytosol | 5.4.99.18 | - | -
Ribonucleotide reductase: GDP | GDP + trdrd -> H2O + dGDP + trdox | cytosol | 1.17.4.1 | - | -
ATP:nucleoside-diphosphate phosphatransferase | ATP + dGDP <-> ADP + dGTP | cytosol | 2.7.4.6 | - | -
2'-Deoxyguanosine 5'-triphosphate pyrophosphohydrolase | H2O + dGTP -> PPi + dGMP | cytosol | 3.6.1.19 | - | -
2'-Deoxyguanosine 5'-monophosphate phosphohydrolase | H2O + dGMP -> Phosphate + H+ + Deoxyguanosine | cytosol | 3.1.3.5, 3.1.3.5 | - | -
dGTP triphosphohydrolase | H+ + Deoxyguanosine + Triphosphate -> H2O + dGTP | cytosol | 3.1.5.1 | - | -
ATP:(d)GMP phosphotransferase | ATP + dGMP <-> ADP + dGDP | cytosol | 2.7.4.12, 2.7.4.8 | - | -
dATP:pyruvate O2-phosphotransferase | Phosphoenolpyruvate + dGDP -> Pyruvate + dGTP | cytosol | 2.7.1.40 | - | -
Ribonucleotide reductase: GTP | GTP + trdrd -> H2O + dGTP + trdox | cytosol | 1.17.4.2 | - | -
(-)-Ureidoglycolate urea-lyase | Ureidoglycolate -> Glyoxalate + Urea | cytosol | 4.3.2.3 | - | -
(S)-Ureidoglycolate:NAD+ oxidoreductase | NADH + H+ + Oxalurate -> NAD + Ureidoglycolate | cytosol | 1.1.1.154 | - | -
(S)-Ureidoglycolate:NADP+ oxidoreductase | NADP + Ureidoglycolate <-> NADPH + H+ + Oxalurate | cytosol | 1.1.1.154 | - | -

Subsystem: Purine metabolism